Cofactor and Prosthetic Group Biosynthesis in Listeria monocytogenes EGD-e
Subsystem of No description (dengxiao01/model_contorl), a genome-scale metabolic model of Listeria monocytogenes EGD-e. It holds 24 reactions and 27 genes.
The model file names no subsystems; reactions are grouped by the subsystem or pathway that their identifiers have in BiGG, VMH, KEGG or MetaCyc, so a group may be only a fragment of its pathway.

1. mnxr100450, EC 6.3.2.3
   H(+) + ADP + glutathione + phosphate ⇌ glycine + ATP + L-gamma-glutamyl-L-cysteine  (generic compartment 1)
   Genes: gshAB;gshF;lmo2770

2. mnxr100611, EC 2.7.1.50
   H(+) + ADP + 4-methyl-5-(2-phosphooxyethyl)-thiazole ⇌ ATP + 5-(2-hydroxyethyl)-4-methylthiazole  (generic compartment 1)
   Genes: thiM;lmo0316

3. mnxr100658, EC 2.5.1.61, 4.3.1.8
   hydroxymethylbilane + 4 NH4(+) ⇌ 4 porphobilinogen + H2O  (generic compartment 1)
   Genes: hemC;lmo1556

4. mnxr102169, EC 2.6.1.52
   (R)-3-hydroxy-2-oxo-4-phosphooxybutanoate + L-glutamate ⇌ 2-oxoglutarate + 4-(phosphooxy)-L-threonine  (generic compartment 1)
   Genes: serC;lmo2825

5. mnxr146404, EC 2.2.1.9
   CO2 + 5-enolpyruvoyl-6-hydroxy-2-succinyl-cyclohex-3-ene-1-carboxylate ⇌ H(+) + 2-oxoglutarate + isochorismate  (generic compartment 1)
   Genes: menD;lmo1675

6. mnxr103050, EC 2.7.1.33
   H(+) + ADP + (R)-4'-phosphopantothenate ⇌ ATP + (R)-pantothenate  (generic compartment 1)
   Genes: coaA;lmo0922 or coaX;lmo0221

7. mnxr102345, EC 6.3.2.1
   diphosphate + H(+) + AMP + (R)-pantothenate ⇌ beta-alanine + ATP + (R)-pantoate  (generic compartment 1)
   Genes: panC;lmo1901

8. mnxr96077, EC 4.1.1.11, 4.1.1.15
   L-aspartate + H(+) ⇌ CO2 + beta-alanine  (generic compartment 1)
   Genes: panD;lmo1900

9. mnxr97779, EC 1.1.1.169, 1.1.1.86
   H(+) + NADPH + 2-dehydropantoate ⇌ (R)-pantoate + NADP(+)  (generic compartment 1)
   Genes: lmo2046

10. mnxr101882, EC 2.7.1.23
   H(+) + ADP + NADP(+) ⇌ ATP + NAD(+)  (generic compartment 1)
   Genes: nadK1;lmo0968 or nadK2;lmo1586

11. mnxr188487, EC 6.3.1.5, 6.3.5.1
   deamido-NAD(+) + ATP + NH4(+) ⇌ diphosphate + H(+) + AMP + NAD(+)  (generic compartment 1)
   Genes: nadE;lmo1093

12. mnxr153413, EC 1.1.1.267
   H(+) + 1-deoxy-D-xylulose 5-phosphate + NADPH ⇌ NADP(+) + 2-C-methyl-D-erythritol 4-phosphate  (generic compartment 1)
   Genes: dxr;lmo1317

13. mnxr103400, EC 2.5.1.72
   H(+) + quinolinate + phosphate + 2 H2O ⇌ iminosuccinate + dihydroxyacetone phosphate  (generic compartment 1)
   Genes: nadA;lmo2025

14. mnxr96094, EC 1.4.3.16
   L-aspartate + O2 ⇌ iminosuccinate + H2O2  (generic compartment 1)
   Genes: nadB;lmo2023

15. mnxr105140, EC 4.1.1.37
   4 CO2 + coproporphyrinogen III ⇌ 4 H(+) + uroporphyrinogen III  (generic compartment 1)
   Genes: hemE;lmo2212

16. mnxr115959, EC 2.5.1.-, 2.5.1.141
   (2E,6E)-farnesyl diphosphate + heme b + H2O ⇌ Fe(II)-heme o + diphosphate  (generic compartment 1)
   Genes: ctaB;lmo2057

17. mnxr146487, EC 6.2.1.26
   diphosphate + 2-succinylbenzoyl-CoA + AMP ⇌ 2-succinylbenzoate + ATP + CoA  (generic compartment 1)
   Genes: menE;lmo1672

18. mnxr152878, EC 2.7.8.26
   adenosylcob(III)inamide-GDP + alpha-ribazole ⇌ GMP + adenosylcob(III)alamin + H(+)  (generic compartment 1)
   Genes: cobS;lmo1148

19. mnxr153163, EC 2.7.1.148
   4-CDP-2-C-methyl-D-erythritol 2-phosphate + H(+) + ADP ⇌ ATP + 4-CDP-2-C-methyl-D-erythritol  (generic compartment 1)
   Genes: ispE;lmo0190

20. mnxr188445, EC 2.1.2.11
   (6R)-5,10-methylene-5,6,7,8-tetrahydrofolate + 3-methyl-2-oxobutanoate + H2O ⇌ (6S)-5,6,7,8-tetrahydrofolate + 2-dehydropantoate  (generic compartment 1)
   Genes: panB;lmo1902

21. mnxr188922, EC 2.5.1.3
   4-amino-2-methyl-5-(diphosphooxymethyl)pyrimidine + H(+) + 4-methyl-5-(2-phosphooxyethyl)-thiazole ⇌ diphosphate + thiamine phosphate  (generic compartment 1)
   Genes: thiE;lmo0318

22. mnxr189646, EC 3.5.4.16
   GTP + H2O ⇌ H(+) + 7,8-dihydroneopterin 3'-triphosphate + formate  (generic compartment 1)
   Genes: folE;lmo1933

23. mnxr190944, EC 2.7.1.24
   3'-dephospho-CoA + ATP ⇌ H(+) + ADP + CoA  (generic compartment 1)
   Genes: coaE;lmo1563

24. mnxr99850, EC 5.4.3.8
   (S)-4-amino-5-oxopentanoate ⇌ 5-aminolevulinate  (generic compartment 1)
   Genes: hemL1;lmo1553 or hemL2;gsaB;lmo1685

Genes: gshAB;gshF;lmo2770, thiM;lmo0316, hemC;lmo1556, nadK1;lmo0968, nadK2;lmo1586, serC;lmo2825, panC;lmo1901, coaA;lmo0922, coaX;lmo0221, nadA;lmo2025, hemE;lmo2212, ctaB;lmo2057, menD;lmo1675, menE;lmo1672, cobS;lmo1148, ispE;lmo0190, dxr;lmo1317, panB;lmo1902, nadE;lmo1093, thiE;lmo0318, folE;lmo1933, coaE;lmo1563, panD;lmo1900, nadB;lmo2023, lmo2046, hemL1;lmo1553, hemL2;gsaB;lmo1685